Vitamin B6 metabolism in Limosilactobacillus mucosae
Subsystem of Lactobacillus mucosae DPC 6426 (Tjmoutinho/Lactobacillus), a genome-scale metabolic model of Limosilactobacillus mucosae. It holds 7 reactions and 5 genes.
The model file names no subsystems; reactions are grouped by the subsystem or pathway that their identifiers have in BiGG, VMH, KEGG or MetaCyc, so a group may be only a fragment of its pathway.

- H2O + NAD + D-Erythrose4-phosphate => NADH + 2 H+ + 4-Phosphoerythronate in the cytosol. D-erythrose 4-phosphate:NAD+ oxidoreductase (EC 1.2.1.72), encoded by 97478_._11_._peg_._130.
- ATP + Pyridoxal <=> ADP + Pyridoxal phosphate + H+ in the cytosol. ATP:pyridoxal 5'-phosphotransferase (EC 2.7.1.35), encoded by 97478_._11_._peg_._895 or 97478_._11_._peg_._1755.
- H2O + 4-(Phosphonooxy)-threonine => Phosphate + 4-Hydroxy-L-threonine in the cytosol. O-Phospho-4-hydroxy-L-threonine phospho-lyase (adding water) (EC 4.2.3.1), encoded by 97478_._11_._peg_._1757.
- ATP + Pyridoxol <=> ADP + H+ + Pyridoxine phosphate in the cytosol. ATP:pyridoxine 5'-phosphotransferase (EC 2.7.1.-, 2.7.1.35), encoded by 97478_._11_._peg_._895 or 97478_._11_._peg_._1755.
- ATP + PM <=> ADP + H+ + Pyridoxamine phosphate in the cytosol. ATP:pyridoxal 5'-phosphotransferase (EC 2.7.1.35), encoded by 97478_._11_._peg_._895 or 97478_._11_._peg_._1755.
- 2-Oxoglutarate + 4-(Phosphonooxy)-threonine <=> L-Glutamate + 2-Oxo-3-hydroxy-4-phosphobutanoate in the cytosol. O-Phospho-4-hydroxy-L-threonine:2-oxoglutarate aminotransferase (EC 2.6.1.52), encoded by 97478_._11_._peg_._1115.
- L-Glutamine + Glyceraldehyde3-phosphate + D-Ribulose5-phosphate => 3 H2O + Phosphate + Pyridoxal phosphate + L-Glutamate + H+ in the cytosol. Pyridoxal 5-phosphate synthase, no gene assigned.

Genes: 97478_._11_._peg_._130, 97478_._11_._peg_._895, 97478_._11_._peg_._1755, 97478_._11_._peg_._1757, 97478_._11_._peg_._1115